KBase model GCF_000176855.2: genome-scale metabolic model of Paracidovorax avenae ATCC 19860

The model has 1312 reactions, 1223 metabolites and 1000 genes. Metabolites by compartment: cytosol 1109, extracellular space 114.
The model file names no subsystems; reactions are grouped by the subsystem or pathway that their identifiers have in BiGG, VMH, KEGG or MetaCyc, so a group may be only a fragment of its pathway.

Subsystems (reactions, genes):
- Reactions with no subsystem: 221, 212
- Exchange and demand reactions: 117, 0
- Glycerophospholipid metabolism: 104, 17
- Transport: 64, 67
- Purine metabolism: 52, 54
- Transport, Inner Membrane: 44, 98
- Pyrimidine metabolism: 40, 42
- Porphyrin and chlorophyll metabolism: 35, 26
- Fatty acid biosynthesis: 29, 28
- Arginine and proline metabolism: 25, 29
- Glycine, serine and threonine metabolism: 22, 33
- Phenylalanine, tyrosine and tryptophan biosynthesis: 20, 22
- Glycolysis / Gluconeogenesis: 19, 33
- Valine, leucine and isoleucine degradation: 19, 34
- Fatty acid elongation: 18, 19
- Lipopolysaccharide biosynthesis: 18, 12
- Cysteine and methionine metabolism: 17, 23
- Glyoxylate and dicarboxylate metabolism: 17, 26
- Histidine metabolism: 16, 25
- Folate biosynthesis: 15, 9
- Alanine, aspartate and glutamate metabolism: 15, 23
- Ubiquinone and other terpenoid-quinone biosynthesis: 15, 11
- Inorganic Ion Transport and Metabolism: 13, 17
- Terpenoid backbone biosynthesis: 12, 8
- Nicotinate and nicotinamide metabolism: 12, 11
- Pentose phosphate pathway: 12, 17
- Vitamin B6 metabolism: 11, 10
- Citrate cycle (TCA cycle): 11, 13
- Pantothenate and CoA biosynthesis: 11, 11
- Lipopolysaccharide Biosynthesis / Recycling: 10, 0
- Oxidative Phosphorylation: 9, 22
- Riboflavin metabolism: 9, 6
- Phenylalanine metabolism: 9, 13
- Ascorbate and aldarate metabolism: 9, 8
- Valine, leucine and isoleucine biosynthesis: 9, 8
- Lysine biosynthesis: 9, 6
- Pyruvate metabolism: 8, 13
- Propanoate metabolism: 8, 7
- Amino sugar and nucleotide sugar metabolism: 8, 9
- Peptidoglycan biosynthesis: 7, 4
- Fructose and mannose metabolism: 7, 7
- Pentose and glucuronate interconversions: 7, 12
- One carbon pool by folate: 7, 5
- Fatty Acid Degradation: 7, 22
- Thiamine metabolism: 6, 5
- Tyrosine metabolism: 6, 5
- Glutathione metabolism: 5, 11
- Cofactor and Prosthetic Group Biosynthesis: 5, 7
- Streptomycin biosynthesis: 5, 5
- beta-Alanine metabolism: 5, 22
- Galactose metabolism: 5, 7
- Benzoate degradation: 4, 6
- Tryptophan metabolism: 4, 6
- Starch and sucrose metabolism: 4, 4
- Butanoate metabolism: 4, 15
- Sulfur metabolism: 4, 3
- Alternate Carbon Metabolism: 4, 4
- Lysine degradation: 3, 4
- Carotenoid biosynthesis: 3, 1
- Nitrogen metabolism: 3, 6
- Citric Acid Cycle: 3, 5
- D-Glutamine and D-glutamate metabolism: 3, 3
- Naphthalene degradation: 3, 1
- Biotin metabolism: 3, 4
- Transport, extracellular: 3, 3
- Synthesis and degradation of ketone bodies: 3, 8
- Glycerolipid metabolism: 3, 12
- Cysteine Metabolism: 2, 4
- Transport, Vacuolar: 2, 3
- Inositol phosphate metabolism: 2, 1
- Methane metabolism: 2, 2
- catechol degradation to beta-ketoadipate: 2, 2
- Carbon fixation in photosynthetic organisms: 2, 2
- Aminobenzoate degradation: 2, 3
- superpathway of chorismate metabolism: 2, 1
- adenosylcobalamin biosynthesis II (aerobic): 2, 1
- D-Alanine metabolism: 2, 1
- aerobic respiration I (cytochrome c): 2, 6
- long-chain fatty acid activation: 2, 9
- Valine, leucine, and isoleucine metabolism: 2, 6
- Lipid A-core biosynthesis (E. coli K-12): 2, 0
- Biosynthesis of siderophore group nonribosomal peptides: 1, 1
- superpathway of (Kdo)2-lipid A biosynthesis: 1, 1
- (aminomethyl)phosphonate degradation: 1, 1
- Amino acids and related molecules: 1, 1
- Polycyclic aromatic hydrocarbon degradation: 1, 1
- Purine and Pyrimidine Biosynthesis: 1, 1
- poly(ribitol phosphate) wall teichoic acid biosynthesis I (B. subtilis): 1, 1
- Cyanoamino acid metabolism: 1, 3
- Butirosin and neomycin biosynthesis: 1, 2
- Teichoic acid biosynthesis: 1, 1
- superpathway of phospholipid biosynthesis I (bacteria): 1, 2
- Peptidoglycan Metabolism: 1, 1
- superoxide radicals degradation: 1, 4
- TCA cycle VII (acetate-producers): 1, 1
- Dioxin degradation: 1, 1
- Oxidoreduction of electron transfer metabolites: 1, 14
- rubber biosynthesis: 1, 1
- Alanine and Aspartate Metabolism: 1, 5
- Lipids: 1, 3
- ATP biosynthesis: 1, 7
- ophiobolin F biosynthesis: 1, 1
- enterobacterial common antigen biosynthesis: 1, 1
- Quinone Biosynthesis: 1, 1
- pyruvate fermentation to hexanol (engineered): 1, 3
- pyruvate to cytochrome bo oxidase electron transfer: 1, 1
- Taurine and hypotaurine metabolism: 1, 2
- L-valine degradation I: 1, 1
- Carbon fixation pathways in prokaryotes: 1, 4
- superpathway of cytosolic glycolysis (plants), pyruvate dehydrogenase and TCA cycle: 1, 3
- Channel-type facilitator: 1, 2
- Styrene degradation: 1, 2
- Carbohydrates and related molecules: 1, 2
- trehalose biosynthesis I: 1, 2
- Nucleotide Metabolism: 1, 1
- arsenic detoxification (mammals): 1, 1
- superpathway of histidine, purine, and pyrimidine biosynthesis: 1, 1
- Transport, Outer Membrane Porin: 1, 3
- Respiration: 1, 1
- Alternate Carbon: 1, 1
- superpathway of purine nucleotides de novo biosynthesis II: 1, 1
- pentose phosphate pathway (oxidative branch) I: 1, 1
- beta-alanine biosynthesis II: 1, 1
- Fatty acid activation: 1, 9
- Threonine and Lysine Metabolism: 1, 0
- L-lysine biosynthesis I: 1, 0
- Fatty acid synthesis: 1, 0

Biomass reaction GramNegativeBiomass auto biomass: 35.5403 H2O + 40.1102 ATP + 0.00309647 NAD + 0.00309647 NADP + 0.00309647 CoA + 0.00309647 FAD + 0.00309647 Pyridoxal phosphate + 0.00309647 S-Adenosyl-L-methionine + 0.219088 L-Glutamate + 0.00309647 Heme + 0.00309647 Mn2+ + 0.50987 Glycine + 0.00309647 Zn2+ + 0.427934 L-Alanine + 0.135407 GTP + 0.285438 L-Lysine + 0.200831 L-Aspartate + 0.00309647 GSH + 0.00309647 Sulfate + 0.246697 L-Arginine + 0.0841036 CTP + 0.219088 L-Glutamine + 0.179456 L-Serine + 0.00309647 TPP + 0.00309647 Cu2+ + 0.127801 L-Methionine + 0.0908319 UTP + 0.00309647 Ca2+ + 0.0472019 L-Tryptophan + 0.154519 L-Phenylalanine + 0.120677 L-Tyrosine + 0.0761465 L-Cysteine + 0.00309647 Tetrahydrofolate + 0.00309647 Cl- + 0.375389 L-Leucine + 0.00999496 dATP + 0.00309647 Putrescine + 0.0792636 L-Histidine + 0.184355 L-Proline + 0.200831 L-Asparagine + 0.00309647 Co2+ + 0.352233 L-Valine + 0.211073 L-Threonine + 0.00309647 Calomide + 0.00309647 10-Formyltetrahydrofolate + 0.00309647 K+ + 0.00309647 Riboflavin + 0.0220402 dGTP + 0.00309647 Mg + 0.00309647 Spermidine + 0.241799 L-Isoleucine + 0.00309647 5-Methyltetrahydrofolate + 0.0220402 dCTP + 0.00999496 TTP + 0.00309647 Siroheme + 0.0250106 Bactoprenyl diphosphate + 0.00309647 Fe2+ + 0.00309647 fe3 + 0.00309647 ACP + 0.00309647 2-Demethylmenaquinone 8 + 0.0250106 core oligosaccharide lipid A + 0.00309647 Menaquinone 8 + 0.010648 phosphatidylethanolamine dioctadecanoyl + 0.010648 Phosphatidylglycerol dioctadecanoyl + 0.00309647 Ubiquinone-8 + 0.0250106 Peptidoglycan polymer (n subunits) + 0.010648 Diisoheptadecanoylphosphatidylethanolamine + 0.010648 Dianteisoheptadecanoylphosphatidylethanolamine + 0.010648 Diisoheptadecanoylphosphatidylglycerol + 0.010648 Dianteisoheptadecanoylphosphatidylglycerol + 0.010648 Stearoylcardiolipin (B. subtilis) + 0.010648 Isoheptadecanoylcardiolipin (B. subtilis) + 0.010648 Anteisoheptadecanoylcardiolipin (B. subtilis) + Protein biosynthesis + DNA replication + RNA transcription => 40 ADP + 39.9969 Phosphate + 0.484588 PPi + 40 H+ + 0.00309647 Dimethylbenzimidazole + 0.00309647 Cobinamide + Biomass + 0.00309647 apo-ACP + 0.0250106 Peptidoglycan polymer (n-1 subunits)